Beta-alanine metabolism in Serratia sp FGI94
Subsystem of AGORA2 Serratia sp FGI94, a genome-scale metabolic model of Serratia sp FGI94, version 2.01. It holds 4 reactions and 5 genes.

- 4-Aminobutanal + H2O + NAD+ => 4-Aminobutanoate + 2 H+ + NADH in the cytosol. Aminobutyraldehyde Dehydrogenase (EC 1.2.1.-, 1.2.1.19, 1.2.1.3), encoded by Serratia_sp_FGI94__.RAST.CDS.2027 or Serratia_sp_FGI94__.RAST.CDS.3690 or Serratia_sp_FGI94__.RAST.CDS.1774 or Serratia_sp_FGI94__.RAST.CDS.1270.
- 4-Aminobutanal + H2O + NADP+ <=> 4-Aminobutanoate + 2 H+ + NADPH in the cytosol. 4-Aminobutyraldehyde:nad[c]+ oxidoreductase (EC 1.2.1.3), encoded by Serratia_sp_FGI94__.RAST.CDS.1270 or Serratia_sp_FGI94__.RAST.CDS.3690 or Serratia_sp_FGI94__.RAST.CDS.1774 or Serratia_sp_FGI94__.RAST.CDS.2027.
- L-aspartate + H+ => beta-alanine + CO2 in the cytosol. Aspartate 1-Decarboxylase (EC 4.1.1.11, 4.1.1.15), encoded by Serratia_sp_FGI94__.RAST.CDS.3728.
- beta-Aminopropion aldehyde + H2O + NAD+ => beta-alanine + 2 H+ + NADH in the cytosol. Beta-Aminopropion Aldehyde:NAD+ Oxidoreductase, encoded by Serratia_sp_FGI94__.RAST.CDS.2027 or Serratia_sp_FGI94__.RAST.CDS.1774 or Serratia_sp_FGI94__.RAST.CDS.3690 or Serratia_sp_FGI94__.RAST.CDS.1270.